A KEGG organism pathway
Organism: Candidatus Korarchaeum cryptofilum (Prokaryotes > Archaea > Thermoproteota > Korarchaeum)
The steps and any description are KEGG's general ones. This genome's genes are matched to them by orthology.
Only part of this genome's gene assignments is listed here.

[Reaction sequence 1]
1. D-Fructose 6-phosphate <=> D-Mannose 6-phosphate. D-Mannose 6-phosphate <=> D-Fructose 6-phosphate (R00772, EC 5.3.1.8). Catalysed by mannose-1-phosphate guanylyltransferase / mannose-6-phosphate isomerase: Kcr_0221.
2. D-Mannose 6-phosphate <=> D-Mannose 1-phosphate (R01818, EC 5.4.2.8). Catalysed by phosphomannomutase / phosphoglucomutase: Kcr_1498.
3. D-Mannose 1-phosphate => GDP-mannose. GTP + D-Mannose 1-phosphate <=> Diphosphate + GDP-mannose (R00885, EC 2.7.7.13). Catalysed by mannose-1-phosphate guanylyltransferase / mannose-6-phosphate isomerase: Kcr_0221.

[Reaction sequence 2]
1. UDP-N-acetyl-alpha-D-glucosamine <=> UDP-N-acetyl-D-mannosamine (R00420, EC 5.1.3.14). Catalysed by UDP-N-acetylglucosamine 2-epimerase (non-hydrolysing): Kcr_1306.
2. UDP-N-acetyl-D-mannosamine => UDP-N-acetyl-D-mannosaminouronate. UDP-N-acetyl-D-mannosamine + 2 NAD+ + H2O <=> UDP-N-acetyl-D-mannosaminouronate + 2 NADH + 2 H+ (R03317, EC 1.1.1.336). Catalysed by UDP-N-acetyl-D-mannosaminuronic acid dehydrogenase: Kcr_1189.

[Reaction sequence 3]
1. D-Glucose 1-phosphate => dTDP-glucose. dTTP + D-Glucose 1-phosphate <=> Diphosphate + dTDP-glucose (R02328, EC 2.7.7.24). Catalysed by UDP-N-acetylglucosamine diphosphorylase / glucose-1-phosphate thymidylyltransferase / UDP-N-acetylgalactosamine diphosphorylase / glucosamine-1-phosphate N-acetyltransferase / galactosamine-1-phosphate N-acetyltransferase: Kcr_1379.
2. dTDP-glucose => dTDP-4-oxo-6-deoxy-D-glucose. dTDP-glucose <=> dTDP-4-oxo-6-deoxy-D-glucose + H2O (R06513, EC 4.2.1.46). Catalysed by dTDP-glucose 4,6-dehydratase: Kcr_0846.
3. dTDP-4-oxo-6-deoxy-D-glucose <=> dTDP-4-dehydro-beta-L-rhamnose (R06514, EC 5.1.3.13). Catalysed by dTDP-4-dehydrorhamnose 3,5-epimerase: Kcr_0848.
4. dTDP-4-dehydro-beta-L-rhamnose => dTDP-L-rhamnose. dTDP-L-rhamnose + NADP+ <=> dTDP-4-dehydro-beta-L-rhamnose + NADPH + H+ (R02777, EC 1.1.1.133). Catalysed by dTDP-4-dehydrorhamnose reductase: Kcr_0847.

[Reaction sequence 4 (genes listed for only part of it)]
1. D-Fructose 6-phosphate => D-Glucosamine 6-phosphate. L-Glutamine + D-Fructose 6-phosphate <=> L-Glutamate + D-Glucosamine 6-phosphate (R00768, EC 2.6.1.16). Catalysed by glutamine---fructose-6-phosphate transaminase (isomerizing): Kcr_1259, Kcr_1516.
2. D-Glucosamine 6-phosphate => alpha-D-Glucosamine 1-phosphate. Reaction R02060.
3. alpha-D-Glucosamine 1-phosphate => N-Acetyl-alpha-D-glucosamine 1-phosphate. Acetyl-CoA + alpha-D-Glucosamine 1-phosphate <=> CoA + N-Acetyl-alpha-D-glucosamine 1-phosphate (R05332, EC 2.3.1.157). Catalysed by UDP-N-acetylglucosamine diphosphorylase / glucose-1-phosphate thymidylyltransferase / UDP-N-acetylgalactosamine diphosphorylase / glucosamine-1-phosphate N-acetyltransferase / galactosamine-1-phosphate N-acetyltransferase: Kcr_1379.
4. N-Acetyl-alpha-D-glucosamine 1-phosphate => UDP-N-acetyl-alpha-D-glucosamine. UTP + N-Acetyl-alpha-D-glucosamine 1-phosphate <=> Diphosphate + UDP-N-acetyl-alpha-D-glucosamine (R00416, EC 2.7.7.23). Catalysed by UDP-N-acetylglucosamine diphosphorylase / glucose-1-phosphate thymidylyltransferase / UDP-N-acetylgalactosamine diphosphorylase / glucosamine-1-phosphate N-acetyltransferase / galactosamine-1-phosphate N-acetyltransferase: Kcr_1379.

[Reaction sequence 5 (genes listed for only part of it)]
1. D-Fructose 6-phosphate => D-Glucosamine 6-phosphate. Reaction R00768 (Kcr_1259, Kcr_1516), as in step 1 of reaction sequence 4.
2. D-Glucosamine 6-phosphate <=> D-Galactosamine 6-phosphate. Reaction R12220.
3. D-Galactosamine 6-phosphate => alpha-D-Galactosamine 1-phosphate. Reaction R12221.
4. alpha-D-Galactosamine 1-phosphate => N-Acetyl-alpha-D-galactosamine 1-phosphate. Acetyl-CoA + alpha-D-Galactosamine 1-phosphate <=> CoA + N-Acetyl-alpha-D-galactosamine 1-phosphate (R12242, EC 2.3.1.276). Catalysed by UDP-N-acetylglucosamine diphosphorylase / glucose-1-phosphate thymidylyltransferase / UDP-N-acetylgalactosamine diphosphorylase / glucosamine-1-phosphate N-acetyltransferase / galactosamine-1-phosphate N-acetyltransferase: Kcr_1379.
5. N-Acetyl-alpha-D-galactosamine 1-phosphate => UDP-N-acetyl-D-galactosamine. UTP + N-Acetyl-alpha-D-galactosamine 1-phosphate <=> Diphosphate + UDP-N-acetyl-D-galactosamine (R10183, EC 2.7.7.83). Catalysed by UDP-N-acetylglucosamine diphosphorylase / glucose-1-phosphate thymidylyltransferase / UDP-N-acetylgalactosamine diphosphorylase / glucosamine-1-phosphate N-acetyltransferase / galactosamine-1-phosphate N-acetyltransferase: Kcr_1379.

[Further reactions]
* alpha-D-Glucose 6-phosphate => D-Glucose 1-phosphate. D-Glucose 1-phosphate <=> alpha-D-Glucose 6-phosphate (R00959, EC 5.4.2.2). Catalysed by phosphomannomutase / phosphoglucomutase: Kcr_1498.
* UDP-glucose <=> UDP-alpha-D-galactose (R00291, EC 5.1.3.2). Catalysed by UDP-glucose 4-epimerase: Kcr_0628, Kcr_0768.

This pathway is Biosynthesis of nucleotide sugars - Candidatus Korarchaeum cryptofilum.
KEGG pathway kcr01250
Class: Pathway map

[Modules complete in this genome]
* UDP-ManNAcA biosynthesis, UDP-GlcNAc => UDP-ManNAcA (M01014)
* GDP-Man biosynthesis, Fru-6P => GDP-Man (M01000)
